One subsystem of EMBL GEMs Lactobacillus sanfranciscensis TMW 1 1304, a genome-scale metabolic model of Lactobacillus sanfranciscensis TMW 1 1304: 3 reactions and 2 genes.
The model file names no subsystems; reactions are grouped by the subsystem or pathway that their identifiers have in BiGG, VMH, KEGG or MetaCyc, so a group may be only a fragment of its pathway.

1. Methylglyoxal synthase, EC 4.2.3.3
   Dihydroxyacetone phosphate → Methylglyoxal + Phosphate  (cytosol)
   Genes: none (spontaneous)

2. Aldose reductase (methylglyoxal), EC 1.1.1.-
   H+ + Methylglyoxal + NADPH → Acetol + NADP+  (cytosol)
   Genes: WP_014082249.1

3. Lactoylglutathione lyase, EC 4.4.1.5
   Reduced glutathione + Methylglyoxal → (R)-S-Lactoylglutathione  (cytosol)
   Genes: WP_014082341.1

Genes: WP_014082249.1, WP_014082341.1

Subsystem: Methylglyoxal Metabolism